Lactobacillus satsumensis DSM 16230 = JCM 12392 (Tjmoutinho/Lactobacillus): Valine, leucine and isoleucine biosynthesis
Organism: Liquorilactobacillus satsumensis DSM 16230 = JCM 12392
7 reactions and 5 genes.
The model file names no subsystems; reactions are grouped by the subsystem or pathway that their identifiers have in BiGG, VMH, KEGG or MetaCyc, so a group may be only a fragment of its pathway.

1. acetyl-CoA:3-methyl-2-oxobutanoate C-acetyltransferase (thioester-hydrolysing, carboxymethyl-forming), EC 2.3.3.13, 4.1.3.12
   H2O + Acetyl-CoA + 3-Methyl-2-oxobutanoate -> CoA + H+ + 2-Isopropylmalate  (cytosol)
   Genes: 1423801_._4_._peg_._2154

2. 2-Isopropylmalate hydro-lyase, EC 4.2.1.33
   2-Isopropylmalate <-> H2O + 2-Isopropylmaleate  (cytosol)
   Genes: 1423801_._4_._peg_._2157 or 1423801_._4_._peg_._2156 or (1423801_._4_._peg_._2156 and 1423801_._4_._peg_._2157)

3. 3-Isopropylmalate hydro-lyase, EC 4.2.1.33
   3-Isopropylmalate <-> H2O + 2-Isopropylmaleate  (cytosol)
   Genes: 1423801_._4_._peg_._2157 or 1423801_._4_._peg_._2156 or (1423801_._4_._peg_._2156 and 1423801_._4_._peg_._2157)

4. 3-Isopropylmalate:NAD+ oxidoreductase, EC 1.1.1.85
   NAD + 3-Isopropylmalate <-> NADH + H+ + 2-isopropyl-3-oxosuccinate  (cytosol)
   Genes: 1423801_._4_._peg_._2155 or 1423801_._4_._peg_._2155

5. 2-Oxo-4-methyl-3-carboxypentanoate decarboxylation
   H+ + 2-isopropyl-3-oxosuccinate -> CO2 + 4MOP  (cytosol)
   Genes: 1423801_._4_._peg_._2155

6. (R)-2,3-Dihydroxy-3-methylpentanoate hydro-lyase, EC 4.2.1.9
   2,3-Dihydroxy-3-methylvalerate -> H2O + 3MOP  (cytosol)
   Genes: 1423801_._4_._peg_._2027

7. (2R,3S)-3-methylmalate:NAD+ oxidoreductase, EC 1.1.1.85
   NADH + CO2 + 2-Oxobutyrate <-> NAD + D-erythro-3-Methylmalate  (cytosol)
   Genes: 1423801_._4_._peg_._2155